De Novo Triacylglycerol Biosynthesis TG(22:1(13Z)/22:2(13Z,16Z)/22:2(13Z,16Z)) (SMP0077039, PW078055)

Organism: Bos taurus
Category: Metabolic

Summary
A triglyceride (TG, triacylglycerol, TAG, or triacylglyceride) is an ester derived from glycerol and three fatty acids. Triglycerides are the main constituents of body fat in humans and other animals, as well as vegetable fat. They are also present in the blood to enable the bidirectional transference of adipose fat and blood glucose from the liver, and are a major component of human skin oils (Wikipedia). De novo biosynthesis of triglycerides is also known as the phosphatidic acid pathway, and it is mainly associated with the liver and adipose tissue. All membrane-localized enzymes are coloured dark green in the image. First, dihydroxyacetone phosphate (or glycerone phosphate) from glycolysis is used by the cytosolic enzyme glycerol-3-phosphate dehydrogenase [NAD(+)] to synthesize sn-glycerol 3-phosphate. Second, the mitochondrial outer membrane enzyme glycerol-3-phosphate acyltransferase esterifies an acyl-group to the sn-1 position of sn-glycerol 3-phosphate to form 1-acyl-sn-glycerol 3-phosphate (lysophosphatidic acid or LPA). The next three steps are localized to the endoplasmic reticulum membrane. The enzyme 1-acyl-sn-glycerol-3-phosphate acyltransferase converts LPA into phosphatidic acid (1,2-diacyl-sn-glycerol 3-phosphate) by esterifying an acyl-group to the sn-2 position of the glycerol backbone. Next, magnesium-dependent phosphatidate phosphatase catalyzes the conversion of phosphatidic acid into diacylglycerol. Last, the enzyme diacylglycerol O-acyltransferase synthesizes triacylglycerol from diacylglycerol and a fatty acyl-CoA.

Proteins
Glycerol-3-phosphate dehydrogenase [NAD(+)], cytoplasmic (GPD1, Q5EA88); Dihydroxyacetone phosphate acyltransferase (GNPAT, A4IF87); Lipin 1 (LPIN1, E1BPE8); Diacylglycerol O-acyltransferase 1 (DGAT1, Q8MK44); 1-acyl-sn-glycerol-3-phosphate acyltransferase alpha (AGPAT1, Q95JH2)

Metabolites
Coenzyme A; DG(22:1(13Z)/22:2(13Z,16Z)/0:0); Dihydroxyacetone phosphate; Docosadienoyl-CoA; Erucoyl-CoA; Glycerol 3-phosphate; Hydrogen Ion; LPA(22:1(13Z)/0:0); NAD; NADH; PA(22:1(13Z)/22:2(13Z,16Z)); Phosphate; TG(22:1(13Z)/22:2(13Z,16Z)/22:2(13Z,16Z)); Water

Reactions
1. NADH + Dihydroxyacetone phosphate + Hydrogen Ion => NAD + Glycerol 3-phosphate; catalyst: Glycerol-3-phosphate dehydrogenase [NAD(+)], cytoplasmic (GPD1)
2. Glycerol 3-phosphate + Erucoyl-CoA => Coenzyme A + LPA(22:1(13Z)/0:0); catalyst: Dihydroxyacetone phosphate acyltransferase (GNPAT)
3. Transport: LPA(22:1(13Z)/0:0) [Mitochondrial Outer Membrane] => LPA(22:1(13Z)/0:0) [Endoplasmic Reticulum Membrane]
4. LPA(22:1(13Z)/0:0) + Docosadienoyl-CoA => Coenzyme A + PA(22:1(13Z)/22:2(13Z,16Z)); catalyst: 1-acyl-sn-glycerol-3-phosphate acyltransferase alpha (AGPAT1)
5. Water + PA(22:1(13Z)/22:2(13Z,16Z)) => DG(22:1(13Z)/22:2(13Z,16Z)/0:0) + Phosphate; catalyst: Lipin 1 (LPIN1)
6. DG(22:1(13Z)/22:2(13Z,16Z)/0:0) + Docosadienoyl-CoA => Coenzyme A + TG(22:1(13Z)/22:2(13Z,16Z)/22:2(13Z,16Z)); catalyst: Diacylglycerol O-acyltransferase 1 (DGAT1)

Linked pathways
Glycolysis via Dihydroxyacetone phosphate